phosphate acquisition in an organism or community that the file does not name
Subsystem of miBC2022_Adlercreutzia_agrestimuris_DSM109821-draft (thh32/MiMiC2), a genome-scale metabolic model of an organism or community that the file does not name. It holds 5 reactions and 1 gene.

- H2O + NADP => Phosphate + NAD in the cytosol. NADP+ 2'-phosphohydrolase (EC 3.1.3.2), encoded by NODE_2_length_567955_cov_523.335866_420634_421473. KEGG R00118; MetaNetX MNXR101798.
- H2O + FMN => Phosphate + Riboflavin in the cytosol. Riboflavin-5-phosphate phosphohydrolase (acid optimum) (EC 3.1.3.2), encoded by NODE_2_length_567955_cov_523.335866_420634_421473. KEGG R00548; MetaNetX MNXR95393.
- H2O + Glycerone-phosphate => Phosphate + Glycerone in the cytosol. Glycerone phosphate phosphohydrolase (alkaline optimum) (EC 3.1.3.2), encoded by NODE_2_length_567955_cov_523.335866_420634_421473. KEGG R01010; MetaNetX MNXR95764.
- H2O + Thiamine phosphate => Phosphate + Thiamin in the cytosol. thiamin monophosphate phosphohydrolase (EC 3.1.3.2), encoded by NODE_2_length_567955_cov_523.335866_420634_421473. KEGG R02135; MetaNetX MNXR104823.
- H2O + 4-Nitrophenyl phosphate => Phosphate + PNP in the cytosol. 4-Nitrophenyl phosphate phosphohydrolase (EC 3.1.3.2), encoded by NODE_2_length_567955_cov_523.335866_420634_421473. KEGG R03024; MetaNetX MNXR107896.